Shigella dysenteriae M131649 SEED model (ModelSEED/ProjectNotebooks): genome-scale metabolic model of Shigella dysenteriae M131649
File Shigella dysenteriae M131649.xml in the GitHub repository ModelSEED/ProjectNotebooks.

The model has 1641 reactions, 1350 metabolites and 1118 genes. Metabolites by compartment: cytosol 1045, extracellular 305.

Subsystems (reactions, genes):
- Reactions with no subsystem: 904, 632
- Exchange and demand reactions: 153, 0
- Purine conversions: 34, 25
- pyrimidine conversions: 29, 18
- Fatty Acid Biosynthesis FASII: 26, 13
- Folate Biosynthesis: 18, 14
- Methionine Biosynthesis: 17, 16
- KDO2-Lipid A biosynthesis: 15, 16
- Branched-Chain Amino Acid Biosynthesis: 14, 15
- TCA Cycle: 14, 15
- De Novo Purine Biosynthesis: 12, 12
- NAD and NADP cofactor biosynthesis global: 12, 14
- Heme and Siroheme Biosynthesis: 12, 11
- Pyridoxin (Vitamin B6) Biosynthesis: 10, 11
- Mevalonate Branch of Isoprenoid Biosynthesis: 10, 8
- Formaldehyde assimilation: Ribulose monophosphate pathway: 10, 10
- Coenzyme A Biosynthesis: 10, 9
- Histidine Biosynthesis: 9, 7
- Glutamine, Glutamate, Aspartate and Asparagine Biosynthesis: 9, 12
- Tryptophan synthesis: 9, 7
- Ubiquinone Biosynthesis: 8, 10
- Arginine Biosynthesis: 8, 8
- Riboflavin, FMN and FAD metabolism: 8, 6
- Glycerol and Glycerol-3-phosphate Uptake and Utilization: 8, 12
- n-Phenylalkanoic acid degradation: 8, 7
- Arginine and Ornithine Degradation: 7, 13
- Common Pathway For Synthesis of Aromatic Compounds (DAHP synthase to chorismate): 7, 12
- Lysine Biosynthesis DAP Pathway: 7, 7
- Thiamin biosynthesis: 7, 6
- Menaquinone and Phylloquinone Biosynthesis: 7, 8
- Sialic Acid Metabolism: 6, 5
- Inorganic Sulfur Assimilation: 6, 8
- Glycolate, glyoxylate interconversions: 6, 4
- Polyamine Metabolism: 6, 11
- Deoxyribose and Deoxynucleoside Catabolism: 6, 6
- Pyruvate metabolism I: anaplerotic reactions, PEP: 6, 8
- D-Galacturonate Utilization: 6, 9
- Pentose phosphate pathway: 5, 11
- Isoleucine degradation: 5, 6
- Glycolysis and Gluconeogenesis: 5, 12
- Coenzyme B12 biosynthesis: 5, 4
- Proline Synthesis: 5, 5
- Cobalamin synthesis: 5, 5
- LOS core oligosaccharide biosynthesis: 5, 5
- Phenylalanine and Tyrosine Branches from Chorismate: 5, 3
- MLST: 5, 5
- Fermentations: Mixed acid: 4, 7
- dTDP-rhamnose synthesis: 4, 7
- Lactose and Galactose Uptake and Utilization: 4, 4
- Pterin biosynthesis: 4, 1
- Methylglyoxal Metabolism: 4, 5
- Sucrose Metabolism: 4, 4
- Biotin biosynthesis: 4, 5
- L-ascorbate utilization (and related gene clusters): 4, 6
- Threonine and Homoserine Biosynthesis: 4, 5
- L-fucose utilization: 4, 4
- Threonine degradation: 3, 3
- Butanol Biosynthesis: 3, 7
- Sucrose utilization: 3, 2
- Maltose and Maltodextrin Utilization: 3, 4
- D-Tagatose and Galactitol Utilization: 3, 6
- Isoprenoid Biosynthesis: 3, 2
- Serine Biosynthesis: 3, 3
- Beta-Glucoside Metabolism: 3, 6
- Alanine biosynthesis: 3, 5
- Glycine cleavage system: 3, 4
- L-rhamnose utilization: 3, 3
- Proline, 4-hydroxyproline uptake and utilization: 3, 3
- D-galactarate, D-glucarate and D-glycerate catabolism: 3, 6
- Acetyl-CoA fermentation to Butyrate: 2, 2
- CMP-N-acetylneuraminate Biosynthesis: 2, 2
- Pyruvate metabolism II: acetyl-CoA, acetogenesis from pyruvate: 2, 2
- Inositol catabolism: 2, 2
- Siderophore enterobactin biosynthesis and ferric enterbactin transport: 2, 3
- Valine degradation: 2, 2
- D-gluconate and ketogluconates metabolism: 2, 3
- L-Arabinose utilization: 2, 2
- Protection from Reactive Oxygen Species: 2, 3
- Trehalose Biosynthesis: 2, 3
- Threonine anaerobic catabolism gene cluster: 2, 6
- Hexitol degradation: 2, 3
- Glyoxylate bypass: 2, 4
- Respiratory dehydrogenases 1: 2, 2
- Pyruvate Alanine Serine Interconversions: 2, 3
- D-ribose utilization: 2, 3
- Carotenoids: 2, 1
- One-carbon metabolism by tetrahydropterines: 2, 2
- Glycerolipid and Glycerophospholipid Metabolism in Bacteria: 2, 5
- Glutathione synthesis: 2, 2
- Trehalose Uptake and Utilization: 2, 2
- Dihydroxyacetone kinases: 1, 3
- Methicillin resistance in Staphylococci: 1, 1
- Lysine degradation: 1, 8
- Fructose utilization: 1, 1
- Di-Inositol-Phosphate biosynthesis: 1, 2
- Leucine Degradation and HMG-CoA Metabolism: 1, 1
- D-Sorbitol(D-Glucitol) and L-Sorbose Utilization: 1, 1
- Chitin and N-acetylglucosamine utilization: 1, 1
- Calvin-Benson cycle: 1, 2
- Pyruvate:ferredoxin oxidoreductase: 1, 1
- Lipid A-Ara4N pathway ( Polymyxin resistance ): 1, 1
- Glu-tRNA(Gln) transamidation: 1, 1
- Chorismate Synthesis: 1, 2
- tRNA modification Archaea Henri: 1, 1
- Propionyl-CoA to Succinyl-CoA Module: 1, 2
- Teichoic and lipoteichoic acids biosynthesis: 1, 1
- Fermentations: Lactate: 1, 1
- Nudix proteins (nucleoside triphosphate hydrolases): 1, 2
- Mannose Metabolism: 1, 1
- N-linked Glycosylation in Bacteria: 1, 1
- Entner-Doudoroff Pathway: 1, 1
- Fructooligosaccharides(FOS) and Raffinose Utilization: 1, 1
- Phenylalanine synthesis: 1, 1
- Choline and Betaine Uptake and Betaine Biosynthesis: 1, 1
- Serine-glyoxylate cycle: 1, 1
- Propanediol utilization: 1, 1
- Formate dehydrogenase: 1, 9
- Ethanolamine utilization: 1, 2
- tRNA processing: 1, 6
- Succinate dehydrogenase: 1, 10
- Glyoxylate Synthesis: 1, 1

Biomass reaction Biomass: 40 H2O + 40 ATP + 3.5966e-06 NAD + 3.21316e-06 NADP + 3.11643e-06 CoA + 1.35281e-05 PPi + 3.04081e-06 FAD + 9.67867e-06 Pyridoxal phosphate + 5.9673e-06 S-Adenosyl-L-methionine + 6.88137e-06 AMP + 4.329e-05 Mn2+ + 5.39898e-06 GDP + 3.663e-05 Zn2+ + 4.57875e-06 GTP + 7.39426e-06 CMP + 2.48016e-05 Sulfate + 4.96032e-06 CTP + 5.62873e-06 TPP + 3.77929e-05 Cu2+ + 5.95238e-05 Ca2+ + 5.37461e-06 Tetrahydrofolate + 5.93754e-06 CDP + 6.80272e-05 Cl- + 6.57722e-06 GMP + 4.03551e-05 Co2+ + 1.50789e-06 Calomide + 5.0551e-06 10-Formyltetrahydrofolate + 6.10501e-05 K+ + 6.33232e-06 Riboflavin + 9.92063e-05 Mg + 1.60875e-05 Spermidine + 5.20996e-06 5-Methyltetrahydrofolate + 6.76407e-05 Bactoprenyl diphosphate + 4.2517e-05 Fe2+ + 4.2517e-05 fe3 + 0.025 DNA + 0.05 mRNA + 0.5 Protein + 6.66933e-06 ACP + 3.39167e-06 2-Demethylmenaquinone 8 + 1.49844e-05 core oligosaccharide lipid A + 3.32535e-06 Menaquinone 8 + 1.11557e-05 phosphatidylethanolamine dioctadecanoyl + 1.0725e-05 Phosphatidylglycerol dioctadecanoyl + 3.27955e-06 Ubiquinone-8 + 3.15338e-05 Peptidoglycan polymer (n subunits) + 1.15902e-05 Diisoheptadecanoylphosphatidylethanolamine + 1.15902e-05 Dianteisoheptadecanoylphosphatidylethanolamine + 1.11259e-05 Diisoheptadecanoylphosphatidylglycerol + 1.11259e-05 Dianteisoheptadecanoylphosphatidylglycerol + 5.69995e-06 Stearoylcardiolipin (B. subtilis) + 5.92698e-06 Isoheptadecanoylcardiolipin (B. subtilis) + 5.92698e-06 Anteisoheptadecanoylcardiolipin (B. subtilis) => 40 ADP + 40 Phosphate + 40 H+ + 1.50789e-06 Dimethylbenzimidazole + 1.50789e-06 Cobinamide + Biomass + 6.66933e-06 apo-ACP + 3.15338e-05 Peptidoglycan polymer (n-1 subunits)